Glucosinolate biosynthesis in Neisseria lactamica
Subsystem of 486.36 (emmamglass/PATHGENN), a genome-scale metabolic model of Neisseria lactamica. It holds 6 reactions and 1 gene.
The model file names no subsystems; reactions are grouped by the subsystem or pathway that their identifiers have in BiGG, VMH, KEGG or MetaCyc, so a group may be only a fragment of its pathway.
Identifiers like nla:NLA_10810 are KEGG genes, often of other species, which seem to stand in for this genome's matching genes.

- 2-(2'-Methylthio)ethylmalate <-> 3-(2'-Methylthio)ethylmalate in the cytosol. 2-(2'-methylthio)ethylmalate hydroxymutase (EC 5.4.4.-), encoded by nla:NLA_10810.
- 2-(7'-Methylthio)heptylmalate <-> 3-(7'-Methylthio)heptylmalate in the cytosol. 2-(3'-methylthio)heptylmalate hydroxymutase (EC 5.4.4.-), encoded by nla:NLA_10810.
- 2-(4'-Methylthio)butylmalate <-> 3-(4'-Methylthio)butylmalate in the cytosol. 2-(3'-methylthio)butylmalate hydroxymutase (EC 5.4.4.-), encoded by nla:NLA_10810.
- 2-(5'-Methylthio)pentylmalate <-> 3-(5'-Methylthio)pentylmalate in the cytosol. 2-(3'-methylthio)pentylmalate hydroxymutase (EC 5.4.4.-), encoded by nla:NLA_10810.
- 2-(6'-Methylthio)hexylmalate <-> 3-(6'-Methylthio)hexylmalate in the cytosol. 2-(3'-methylthio)hexylmalate hydroxymutase (EC 5.4.4.-), encoded by nla:NLA_10810.
- 2-(3'-Methylthio)propylmalate <-> 3-(3'-Methylthio)propylmalate in the cytosol. 2-(3'-methylthio)propylmalate hydroxymutase (EC 5.4.4.-), encoded by nla:NLA_10810.